One subsystem of Path2Models BMID000000140861, a genome-scale metabolic model of Synechocystis sp. PCC 6803 substr. GT-I: 4 reactions and 12 genes.
The model assigns no subsystems; reactions are grouped by the KEGG pathway of their KEGG reaction, so a group may be only a fragment of its pathway. Arrows are two-way because the pipeline did not curate directions.

- H(+) + dTDP-4-dehydro-6-deoxy-L-mannose(2-) + NADPH <-> NADP(+) + dTDP-6-deoxy-beta-L-mannose in the intracellular. dTDP-6-deoxy-L-talose:NADP+ 4-oxidoreductase (EC 1.1.1.133, 1.1.1.134), encoded by SYNGTI_0045 or MetaCyc_GJOT_44_MONOMER or MetaCyc_GJOT_332_MONOMER.
- dTDP-4-dehydro-6-deoxy-L-mannose(2-) <-> dTDP-4-dehydro-6-deoxy-alpha-D-glucose in the intracellular. dTDP-4-dehydro-6-deoxy-D-glucose 3,5-epimerase (EC 5.1.3.13), encoded by SYNGTI_0327 or SYNGTI_2018 or MetaCyc_GJOT_2047_MONOMER.
- H2O + dTDP-4-dehydro-6-deoxy-alpha-D-glucose <-> dTDP-alpha-D-glucose in the intracellular. dTDPglucose 4,6-hydro-lyase (EC 4.2.1.46), encoded by SYNGTI_1536 or SYNGTI_2555 or MetaCyc_GJOT_1554_MONOMER or MetaCyc_GJOT_2601_MONOMER.
- H(+) + diphosphate(3-) + dTDP-alpha-D-glucose <-> H(+) + dTTP(3-) + alpha-D-glucose 1-phosphate(2-) in the intracellular. dTTP:alpha-D-glucose-1-phosphate thymidylyltransferase (EC 2.7.7.24, 2.7.7.33), encoded by SYNGTI_2252 or MetaCyc_GJOT_2293_MONOMER.

Genes: SYNGTI_0045, MetaCyc_GJOT_44_MONOMER, MetaCyc_GJOT_332_MONOMER, SYNGTI_0327, SYNGTI_2018, MetaCyc_GJOT_2047_MONOMER, SYNGTI_1536, SYNGTI_2555, MetaCyc_GJOT_1554_MONOMER, MetaCyc_GJOT_2601_MONOMER, SYNGTI_2252, MetaCyc_GJOT_2293_MONOMER

Subsystem: Polyketide sugar unit biosynthesis